# Biosynthesis of amino acids - Mucinivorans hirudinis
KEGG pathway rbc01230
Organism: Mucinivorans hirudinis (Prokaryotes > Bacteria > Bacteroidota > Mucinivorans)
The steps and any description are KEGG's general ones. This genome's genes are matched to them by orthology.
Class: Pathway map

This map presents a modular architecture of the biosynthesis pathways of twenty amino acids, which may be viewed as consisting of the core part and its extensions. The core part is the KEGG module for conversion of three-carbon compounds from glyceraldehyde-3P to pyruvate, together with the pathways around serine and glycine. This KEGG module is the most conserved one in the KEGG MODULE database and is found in almost all the completely sequenced genomes. The extensions are the pathways containing the reaction modules RM001, RM033, RM032, and RM002 for biosynthesis of branched-chain amino acids (left) and basic amino acids (bottom), and the pathways for biosynthesis of histidine and aromatic amino acids (top right). It is interesting to note that the so-called essential amino acids that cannot be synthesized in human and other organisms generally appear in these extensions. Furthermore, the bottom extension of basic amino acids appears to be most divergent containing multiple pathways for lysine biosynthesis and multiple gene sets for arginine biosynthesis.

Valine/isoleucine biosynthesis, pyruvate => valine / 2-oxobutanoate => isoleucine (module M00019, complete in this genome)
1. Pyruvate => (S)-2-Acetolactate. (S)-2-Acetolactate + CO2 <=> 2 Pyruvate (R00226, EC 2.2.1.6). Catalysed by acetolactate synthase I/II/III large subunit: BN938_2332; acetolactate synthase I/III small subunit: BN938_2333.
2. (S)-2-Acetolactate <=> 3-Hydroxy-3-methyl-2-oxobutanoic acid (R05071, EC 1.1.1.86). Catalysed by ketol-acid reductoisomerase: BN938_2334.
3. 3-Hydroxy-3-methyl-2-oxobutanoic acid => (R)-2,3-Dihydroxy-3-methylbutanoate. (R)-2,3-Dihydroxy-3-methylbutanoate + NADP+ <=> 3-Hydroxy-3-methyl-2-oxobutanoic acid + NADPH + H+ (R04440, EC 1.1.1.86). Catalysed by ketol-acid reductoisomerase: BN938_2334.
* Alternative to steps 2-3: (S)-2-Acetolactate => (R)-2,3-Dihydroxy-3-methylbutanoate. (R)-2,3-Dihydroxy-3-methylbutanoate + NADP+ <=> (S)-2-Acetolactate + NADPH + H+ (R04439, EC 1.1.1.86). Catalysed by ketol-acid reductoisomerase: BN938_2334.
4. (R)-2,3-Dihydroxy-3-methylbutanoate => 3-Methyl-2-oxobutanoic acid. (R)-2,3-Dihydroxy-3-methylbutanoate <=> 3-Methyl-2-oxobutanoic acid + H2O (R04441, EC 4.2.1.9). Catalysed by dihydroxy-acid dehydratase: BN938_2331.
5. 3-Methyl-2-oxobutanoic acid <=> L-Valine. L-Valine + 2-Oxoglutarate <=> 3-Methyl-2-oxobutanoic acid + L-Glutamate (R01214, EC 2.6.1.42). Catalysed by branched-chain amino acid aminotransferase: BN938_1108.
6. New starting compound: 2-Oxobutanoate => (S)-2-Aceto-2-hydroxybutanoate. Pyruvate + 2-Oxobutanoate <=> (S)-2-Aceto-2-hydroxybutanoate + CO2 (R08648, EC 2.2.1.6). Catalysed by acetolactate synthase I/II/III large subunit: BN938_2332; acetolactate synthase I/III small subunit: BN938_2333.
7. (S)-2-Aceto-2-hydroxybutanoate <=> (R)-3-Hydroxy-3-methyl-2-oxopentanoate (R05069, EC 1.1.1.86). Catalysed by ketol-acid reductoisomerase: BN938_2334.
8. (R)-3-Hydroxy-3-methyl-2-oxopentanoate => (R)-2,3-Dihydroxy-3-methylpentanoate. (R)-2,3-Dihydroxy-3-methylpentanoate + NADP+ <=> (R)-3-Hydroxy-3-methyl-2-oxopentanoate + NADPH + H+ (R05068, EC 1.1.1.86). Catalysed by ketol-acid reductoisomerase: BN938_2334.
9. (R)-2,3-Dihydroxy-3-methylpentanoate => (S)-3-Methyl-2-oxopentanoic acid. (R)-2,3-Dihydroxy-3-methylpentanoate <=> (S)-3-Methyl-2-oxopentanoic acid + H2O (R05070, EC 4.2.1.9). Catalysed by dihydroxy-acid dehydratase: BN938_2331.
10. (S)-3-Methyl-2-oxopentanoic acid <=> L-Isoleucine. L-Isoleucine + 2-Oxoglutarate <=> (S)-3-Methyl-2-oxopentanoic acid + L-Glutamate (R02199, EC 2.6.1.42). Catalysed by branched-chain amino acid aminotransferase: BN938_1108.

Histidine biosynthesis, PRPP => histidine (module M00026, complete in this genome)
1. 5-Phospho-alpha-D-ribose 1-diphosphate => 1-(5-Phospho-D-ribosyl)-ATP. 1-(5-Phospho-D-ribosyl)-ATP + Diphosphate <=> ATP + 5-Phospho-alpha-D-ribose 1-diphosphate (R01071, EC 2.4.2.17). Catalysed by ATP phosphoribosyltransferase: BN938_1491.
2. 1-(5-Phospho-D-ribosyl)-ATP => Phosphoribosyl-AMP. 1-(5-Phospho-D-ribosyl)-ATP + H2O <=> Phosphoribosyl-AMP + Diphosphate (R04035, EC 3.6.1.31). Catalysed by phosphoribosyl-AMP cyclohydrolase / phosphoribosyl-ATP pyrophosphohydrolase: BN938_1484.
3. Phosphoribosyl-AMP => 5-(5-Phospho-D-ribosylaminoformimino)-1-(5-phosphoribosyl)-imidazole-4-carboxamide. Phosphoribosyl-AMP + H2O <=> 5-(5-Phospho-D-ribosylaminoformimino)-1-(5-phosphoribosyl)-imidazole-4-carboxamide (R04037, EC 3.5.4.19). Catalysed by phosphoribosyl-AMP cyclohydrolase / phosphoribosyl-ATP pyrophosphohydrolase: BN938_1484.
4. 5-(5-Phospho-D-ribosylaminoformimino)-1-(5-phosphoribosyl)-imidazole-4-carboxamide <=> N-(5'-Phospho-D-1'-ribulosylformimino)-5-amino-1-(5''-phospho-D-ribosyl)-4-imidazolecarboxamide (R04640, EC 5.3.1.16). Catalysed by phosphoribosylformimino-5-aminoimidazole carboxamide ribotide isomerase: BN938_1486.
5. N-(5'-Phospho-D-1'-ribulosylformimino)-5-amino-1-(5''-phospho-D-ribosyl)-4-imidazolecarboxamide => D-erythro-1-(Imidazol-4-yl)glycerol 3-phosphate. N-(5'-Phospho-D-1'-ribulosylformimino)-5-amino-1-(5''-phospho-D-ribosyl)-4-imidazolecarboxamide + L-Glutamine <=> D-erythro-1-(Imidazol-4-yl)glycerol 3-phosphate + 1-(5'-Phosphoribosyl)-5-amino-4-imidazolecarboxamide + L-Glutamate (R04558, EC 4.3.2.10). Catalysed by imidazole glycerol-phosphate synthase subunit HisF: BN938_1485; imidazole glycerol-phosphate synthase subunit HisH: BN938_1487.
6. D-erythro-1-(Imidazol-4-yl)glycerol 3-phosphate => 3-(Imidazol-4-yl)-2-oxopropyl phosphate. D-erythro-1-(Imidazol-4-yl)glycerol 3-phosphate <=> 3-(Imidazol-4-yl)-2-oxopropyl phosphate + H2O (R03457, EC 4.2.1.19). Catalysed by imidazoleglycerol-phosphate dehydratase / histidinol-phosphatase: BN938_1488.
7. 3-(Imidazol-4-yl)-2-oxopropyl phosphate => L-Histidinol phosphate. L-Histidinol phosphate + 2-Oxoglutarate <=> 3-(Imidazol-4-yl)-2-oxopropyl phosphate + L-Glutamate (R03243, EC 2.6.1.9). Catalysed by histidinol-phosphate aminotransferase: BN938_1489.
8. L-Histidinol phosphate => L-Histidinol. L-Histidinol phosphate + H2O <=> L-Histidinol + Orthophosphate (R03013, EC 3.1.3.15). Catalysed by imidazoleglycerol-phosphate dehydratase / histidinol-phosphatase: BN938_1488; histidinol-phosphatase (PHP family): BN938_1018.
9. L-Histidinol => L-Histidinal. L-Histidinol + NAD+ <=> L-Histidinal + NADH + H+ (R03012, EC 1.1.1.23). Catalysed by histidinol dehydrogenase: BN938_1490.
10. L-Histidinal => L-Histidine. L-Histidinal + H2O + NAD+ <=> L-Histidine + NADH + H+ (R01163, EC 1.1.1.23). Catalysed by histidinol dehydrogenase: BN938_1490.

Glycolysis, core module involving three-carbon compounds (module M00002, complete in this genome)
1. Glycerone phosphate <=> D-Glyceraldehyde 3-phosphate. D-Glyceraldehyde 3-phosphate <=> Glycerone phosphate (R01015, EC 5.3.1.1). Catalysed by triosephosphate isomerase (TIM): BN938_1509.
2. D-Glyceraldehyde 3-phosphate <=> 3-Phospho-D-glyceroyl phosphate. D-Glyceraldehyde 3-phosphate + Orthophosphate + NAD+ <=> 3-Phospho-D-glyceroyl phosphate + NADH + H+ (R01061, EC 1.2.1.12). Catalysed by glyceraldehyde 3-phosphate dehydrogenase (phosphorylating): BN938_1898.
3. 3-Phospho-D-glyceroyl phosphate <=> 3-Phospho-D-glycerate. ATP + 3-Phospho-D-glycerate <=> ADP + 3-Phospho-D-glyceroyl phosphate (R01512, EC 2.7.2.3). Catalysed by phosphoglycerate kinase: BN938_1936.
4. 3-Phospho-D-glycerate <=> 2-Phospho-D-glycerate. 2-Phospho-D-glycerate <=> 3-Phospho-D-glycerate (R01518, EC 5.4.2.11, 5.4.2.12). Catalysed by 2,3-bisphosphoglycerate-independent phosphoglycerate mutase: BN938_1281; 2,3-bisphosphoglycerate-dependent phosphoglycerate mutase: BN938_2405.
5. 2-Phospho-D-glycerate <=> Phosphoenolpyruvate. 2-Phospho-D-glycerate <=> Phosphoenolpyruvate + H2O (R00658, EC 4.2.1.11). Catalysed by enolase 1/2/3: BN938_0264.
6. Phosphoenolpyruvate => Pyruvate. ATP + Pyruvate <=> ADP + Phosphoenolpyruvate (R00200, EC 2.7.1.40). Catalysed by pyruvate kinase: BN938_2088.

Pentose phosphate pathway, non-oxidative phase, fructose-6P => ribose-5P (module M00007, complete in this genome)
1. D-Fructose 6-phosphate + D-Glyceraldehyde 3-phosphate <=> D-Erythrose 4-phosphate + D-Xylulose 5-phosphate (R01067, EC 2.2.1.1). Catalysed by transketolase: BN938_2351, BN938_2352.
2. D-Erythrose 4-phosphate + D-Fructose 6-phosphate <=> Sedoheptulose 7-phosphate + D-Glyceraldehyde 3-phosphate. Sedoheptulose 7-phosphate + D-Glyceraldehyde 3-phosphate <=> D-Erythrose 4-phosphate + D-Fructose 6-phosphate (R08575, EC 2.2.1.2). Catalysed by transaldolase: BN938_2783.
3. Sedoheptulose 7-phosphate + D-Glyceraldehyde 3-phosphate <=> D-Ribose 5-phosphate + D-Xylulose 5-phosphate (R01641, EC 2.2.1.1). Catalysed by transketolase: BN938_2351, BN938_2352.
4. D-Xylulose 5-phosphate <=> D-Ribulose 5-phosphate. D-Ribulose 5-phosphate <=> D-Xylulose 5-phosphate (R01529, EC 5.1.3.1). Catalysed by ribulose-phosphate 3-epimerase: BN938_1555.
5. D-Ribulose 5-phosphate <=> D-Ribose 5-phosphate. D-Ribose 5-phosphate <=> D-Ribulose 5-phosphate (R01056, EC 5.3.1.6). Catalysed by ribose 5-phosphate isomerase B: BN938_2117.

Isoleucine biosynthesis, pyruvate => 2-oxobutanoate (module M00535, complete in this genome)
1. Pyruvate => (R)-2-Methylmalate. Acetyl-CoA + Pyruvate + H2O <=> (R)-2-Methylmalate + CoA (R07399, EC 2.3.3.21). Catalysed by (R)-citramalate synthase: BN938_1996.
2. (R)-2-Methylmalate => 2-Methylmaleate. (R)-2-Methylmalate <=> 2-Methylmaleate + H2O (R03896, EC 4.2.1.35). Catalysed by 3-isopropylmalate/(R)-2-methylmalate dehydratase large subunit: BN938_1910; 3-isopropylmalate/(R)-2-methylmalate dehydratase small subunit: BN938_1909.
3. 2-Methylmaleate => D-erythro-3-Methylmalate. 2-Methylmaleate + H2O <=> D-erythro-3-Methylmalate (R03898, EC 4.2.1.35). Catalysed by 3-isopropylmalate/(R)-2-methylmalate dehydratase large subunit: BN938_1910; 3-isopropylmalate/(R)-2-methylmalate dehydratase small subunit: BN938_1909.
4. D-erythro-3-Methylmalate => 2-Oxobutanoate. 2-Oxobutanoate + CO2 + NADH + H+ <=> D-erythro-3-Methylmalate + NAD+ (R00994, EC 1.1.1.85). Catalysed by 3-isopropylmalate dehydrogenase: BN938_1999.

Arginine biosynthesis, ornithine => arginine (module M00844, complete in this genome)
1. Carbamoyl phosphate + L-Ornithine => L-Citrulline. Carbamoyl phosphate + L-Ornithine <=> Orthophosphate + L-Citrulline (R01398, EC 2.1.3.3). Catalysed by ornithine carbamoyltransferase: BN938_0228.
2. L-Citrulline + L-Aspartate => N-(L-Arginino)succinate. ATP + L-Citrulline + L-Aspartate <=> AMP + Diphosphate + N-(L-Arginino)succinate (R01954, EC 6.3.4.5). Catalysed by argininosuccinate synthase: BN938_2260.
3. N-(L-Arginino)succinate => L-Arginine + Fumarate. N-(L-Arginino)succinate <=> Fumarate + L-Arginine (R01086, EC 4.3.2.1). Catalysed by argininosuccinate lyase: BN938_1592.

Lysine biosynthesis, succinyl-DAP pathway, aspartate => lysine (module M00016, partly present)
1. L-Aspartate => 4-Phospho-L-aspartate. ATP + L-Aspartate <=> ADP + 4-Phospho-L-aspartate (R00480, EC 2.7.2.4). Catalysed by aspartate kinase: BN938_1165; bifunctional aspartokinase / homoserine dehydrogenase 1: BN938_1530.
2. 4-Phospho-L-aspartate => L-Aspartate 4-semialdehyde. L-Aspartate 4-semialdehyde + Orthophosphate + NADP+ <=> 4-Phospho-L-aspartate + NADPH + H+ (R02291, EC 1.2.1.11). Catalysed by aspartate-semialdehyde dehydrogenase: BN938_0999.
3. L-Aspartate 4-semialdehyde => (2S,4S)-4-Hydroxy-2,3,4,5-tetrahydrodipicolinate. L-Aspartate 4-semialdehyde + Pyruvate <=> (2S,4S)-4-Hydroxy-2,3,4,5-tetrahydrodipicolinate + H2O (R10147, EC 4.3.3.7). Catalysed by 4-hydroxy-tetrahydrodipicolinate synthase: BN938_0752.
4. (2S,4S)-4-Hydroxy-2,3,4,5-tetrahydrodipicolinate => 2,3,4,5-Tetrahydrodipicolinate. 2,3,4,5-Tetrahydrodipicolinate + NAD+ + H2O <=> (2S,4S)-4-Hydroxy-2,3,4,5-tetrahydrodipicolinate + NADH + H+ (R04198, EC 1.17.1.8). Catalysed by 4-hydroxy-tetrahydrodipicolinate reductase: BN938_1231. Alternatively: 2,3,4,5-Tetrahydrodipicolinate + NADP+ + H2O <=> (2S,4S)-4-Hydroxy-2,3,4,5-tetrahydrodipicolinate + NADPH + H+ (R04199, EC 1.17.1.8). Catalysed by 4-hydroxy-tetrahydrodipicolinate reductase: BN938_1231.
5. 2,3,4,5-Tetrahydrodipicolinate => N-Succinyl-2-L-amino-6-oxoheptanedioate. Succinyl-CoA + 2,3,4,5-Tetrahydrodipicolinate + H2O <=> CoA + N-Succinyl-2-L-amino-6-oxoheptanedioate (R04365, EC 2.3.1.117). Catalysed by 2,3,4,5-tetrahydropyridine-2,6-dicarboxylate N-succinyltransferase: BN938_2010.
6. N-Succinyl-2-L-amino-6-oxoheptanedioate => N-Succinyl-LL-2,6-diaminoheptanedioate. N-Succinyl-LL-2,6-diaminoheptanedioate + 2-Oxoglutarate <=> N-Succinyl-2-L-amino-6-oxoheptanedioate + L-Glutamate (R04475, EC 2.6.1.17). Catalysed by acetylornithine/N-succinyldiaminopimelate aminotransferase: BN938_0218.
7. N-Succinyl-LL-2,6-diaminoheptanedioate => LL-2,6-Diaminoheptanedioate. Reaction R02734. No gene is listed for this step.
8. LL-2,6-Diaminoheptanedioate <=> meso-2,6-Diaminoheptanedioate (R02735, EC 5.1.1.7). Catalysed by diaminopimelate epimerase: BN938_0080.
9. meso-2,6-Diaminoheptanedioate => L-Lysine. meso-2,6-Diaminoheptanedioate <=> L-Lysine + CO2 (R00451, EC 4.1.1.20). Catalysed by diaminopimelate decarboxylase: BN938_1166.

Methionine biosynthesis, aspartate => homoserine => methionine (module M00017, partly present)
1. L-Aspartate => 4-Phospho-L-aspartate. Reaction R00480 (BN938_1165, BN938_1530), as in step 1 of module M00016.
2. 4-Phospho-L-aspartate => L-Aspartate 4-semialdehyde. Reaction R02291 (BN938_0999), as in step 2 of module M00016.
3. L-Aspartate 4-semialdehyde => L-Homoserine. L-Homoserine + NAD+ <=> L-Aspartate 4-semialdehyde + NADH + H+ (R01773, EC 1.1.1.3). Catalysed by bifunctional aspartokinase / homoserine dehydrogenase 1: BN938_1530. Alternatively: L-Homoserine + NADP+ <=> L-Aspartate 4-semialdehyde + NADPH + H+ (R01775, EC 1.1.1.3). Catalysed by bifunctional aspartokinase / homoserine dehydrogenase 1: BN938_1530.
4. L-Homoserine => O-Succinyl-L-homoserine. Succinyl-CoA + L-Homoserine <=> CoA + O-Succinyl-L-homoserine (R01777, EC 2.3.1.46). Catalysed by homoserine O-acetyltransferase/O-succinyltransferase: BN938_1459.
5. O-Succinyl-L-homoserine => L-Cystathionine. Reaction R03260. No gene is listed for this step.
6. From the product of step 3: L-Homoserine => O-Phospho-L-homoserine. Reaction R01771. No gene is listed for this step.
7. O-Phospho-L-homoserine => L-Cystathionine. Reaction R13363. No gene is listed for this step.
8. L-Cystathionine => L-Homocysteine. L-Cystathionine + H2O <=> L-Homocysteine + Ammonia + Pyruvate (R01286, EC 4.4.1.13). Catalysed by cysteine-S-conjugate beta-lyase: BN938_2050.
9. L-Homocysteine => L-Methionine. 5-Methyltetrahydrofolate + L-Homocysteine <=> Tetrahydrofolate + L-Methionine (R00946, EC 2.1.1.13). Catalysed by 5-methyltetrahydrofolate--homocysteine methyltransferase: BN938_2851.

Arginine biosynthesis, glutamate => acetylcitrulline => arginine (module M00845, partly present)
1. L-Glutamate => N-Acetyl-L-glutamate. Reaction R00259. No gene is listed for this step.
2. N-Acetyl-L-glutamate => N-Acetyl-L-glutamate 5-phosphate. ATP + N-Acetyl-L-glutamate <=> ADP + N-Acetyl-L-glutamate 5-phosphate (R02649, EC 2.7.2.8). Catalysed by acetylglutamate kinase: BN938_1932.
3. N-Acetyl-L-glutamate 5-phosphate => N-Acetyl-L-glutamate 5-semialdehyde. N-Acetyl-L-glutamate 5-semialdehyde + Orthophosphate + NADP+ <=> N-Acetyl-L-glutamate 5-phosphate + NADPH + H+ (R03443, EC 1.2.1.38). Catalysed by N-acetyl-gamma-glutamyl-phosphate reductase: BN938_0214.
4. N-Acetyl-L-glutamate 5-semialdehyde => N-Acetylornithine. N-Acetylornithine + 2-Oxoglutarate <=> N-Acetyl-L-glutamate 5-semialdehyde + L-Glutamate (R02283, EC 2.6.1.11). Catalysed by acetylornithine/N-succinyldiaminopimelate aminotransferase: BN938_0218.
5. N-Acetylornithine + Carbamoyl phosphate => N-Acetyl-L-citrulline. Reaction R07245. No gene is listed for this step.
6. N-Acetyl-L-citrulline => L-Citrulline. N-Acetyl-L-citrulline + H2O <=> Acetate + L-Citrulline (R09107, EC 3.5.1.16). Catalysed by acetylornithine deacetylase: BN938_0144.
7. L-Citrulline + L-Aspartate => N-(L-Arginino)succinate. Reaction R01954 (BN938_2260), as in step 2 of module M00844.
8. N-(L-Arginino)succinate => L-Arginine + Fumarate. Reaction R01086 (BN938_1592), as in step 3 of module M00844.

Shikimate pathway, phosphoenolpyruvate + erythrose-4P => chorismate (module M00022, partly present)
1. Phosphoenolpyruvate + D-Erythrose 4-phosphate => 2-Dehydro-3-deoxy-D-arabino-heptonate 7-phosphate. Reaction R01826. No gene is listed for this step.
2. 2-Dehydro-3-deoxy-D-arabino-heptonate 7-phosphate => 3-Dehydroquinate. 2-Dehydro-3-deoxy-D-arabino-heptonate 7-phosphate <=> 3-Dehydroquinate + Orthophosphate (R03083, EC 4.2.3.4). Catalysed by 3-dehydroquinate synthase: BN938_3043.
3. 3-Dehydroquinate => 3-Dehydroshikimate. 3-Dehydroquinate <=> 3-Dehydroshikimate + H2O (R03084, EC 4.2.1.10). Catalysed by 3-dehydroquinate dehydratase II: BN938_0964.
4. 3-Dehydroshikimate => Shikimate. Reaction R02413. No gene is listed for this step.
5. Shikimate => Shikimate 3-phosphate. ATP + Shikimate <=> ADP + Shikimate 3-phosphate (R02412, EC 2.7.1.71). Catalysed by shikimate kinase: BN938_1917.
6. Shikimate 3-phosphate => 5-O-(1-Carboxyvinyl)-3-phosphoshikimate. Phosphoenolpyruvate + Shikimate 3-phosphate <=> Orthophosphate + 5-O-(1-Carboxyvinyl)-3-phosphoshikimate (R03460, EC 2.5.1.19). Catalysed by 3-phosphoshikimate 1-carboxyvinyltransferase: BN938_2049.
7. 5-O-(1-Carboxyvinyl)-3-phosphoshikimate => Chorismate. 5-O-(1-Carboxyvinyl)-3-phosphoshikimate <=> Chorismate + Orthophosphate (R01714, EC 4.2.3.5). Catalysed by chorismate synthase: BN938_1435.

Phenylalanine biosynthesis, chorismate => phenylpyruvate => phenylalanine (module M00024, partly present)
1. Chorismate <=> Prephenate (R01715, EC 5.4.99.5). Catalysed by chorismate mutase: BN938_2886.
2. Prephenate => Phenylpyruvate. Prephenate <=> Phenylpyruvate + H2O + CO2 (R01373, EC 4.2.1.51). Catalysed by prephenate dehydratase: BN938_2884.
3. Phenylpyruvate => L-Phenylalanine. L-Phenylalanine + 2-Oxoglutarate <=> Phenylpyruvate + L-Glutamate (R00694, EC 2.6.1.1, 2.6.1.9). Catalysed by aspartate aminotransferase: BN938_2838; histidinol-phosphate aminotransferase: BN938_1489.

Tyrosine biosynthesis, chorismate => HPP => tyrosine (module M00025, partly present)
1. Chorismate => Prephenate. Reaction R01715 (BN938_2886), as in step 1 of module M00024.
2. Prephenate => 3-(4-Hydroxyphenyl)pyruvate. Prephenate + NAD+ <=> 3-(4-Hydroxyphenyl)pyruvate + CO2 + NADH + H+ (R01728, EC 1.3.1.12). Catalysed by prephenate dehydrogenase: BN938_2885.
3. 3-(4-Hydroxyphenyl)pyruvate => L-Tyrosine. L-Tyrosine + 2-Oxoglutarate <=> 3-(4-Hydroxyphenyl)pyruvate + L-Glutamate (R00734, EC 2.6.1.1, 2.6.1.9). Catalysed by aspartate aminotransferase: BN938_2838; histidinol-phosphate aminotransferase: BN938_1489.

Serine biosynthesis, glycerate-3P => serine (module M00020, partly present)
1. 3-Phospho-D-glycerate <=> 3-Phosphonooxypyruvate. 3-Phospho-D-glycerate + NAD+ <=> 3-Phosphonooxypyruvate + NADH + H+ (R01513, EC 1.1.1.95). Catalysed by D-3-phosphoglycerate dehydrogenase / 2-oxoglutarate reductase: BN938_2222.
2. 3-Phosphonooxypyruvate <=> O-Phospho-L-serine. O-Phospho-L-serine + 2-Oxoglutarate <=> 3-Phosphonooxypyruvate + L-Glutamate (R04173, EC 2.6.1.52). Catalysed by phosphoserine aminotransferase: BN938_2223.
3. O-Phospho-L-serine => L-Serine. Reaction R00582. No gene is listed for this step.

Formaldehyde assimilation, ribulose monophosphate pathway (module M00345, partly present)
1. D-Ribulose 5-phosphate + Formaldehyde <=> D-arabino-Hex-3-ulose 6-phosphate. Reaction R05338. No gene is listed for this step.
2. D-arabino-Hex-3-ulose 6-phosphate <=> D-Fructose 6-phosphate. Reaction R05339. No gene is listed for this step.
3. D-Fructose 6-phosphate <=> D-Fructose 1,6-bisphosphate. ATP + D-Fructose 6-phosphate <=> ADP + D-Fructose 1,6-bisphosphate (R00756, EC 2.7.1.11). Catalysed by ATP-dependent phosphofructokinase / diphosphate-dependent phosphofructokinase: BN938_1656, BN938_2329.
4. D-Fructose 1,6-bisphosphate <=> D-Glyceraldehyde 3-phosphate. D-Fructose 1,6-bisphosphate <=> Glycerone phosphate + D-Glyceraldehyde 3-phosphate (R01068, EC 4.1.2.13). Catalysed by fructose-bisphosphate aldolase, class II: BN938_0730.

Further reactions
* L-Methionine => S-Adenosyl-L-methionine. Orthophosphate + Diphosphate + S-Adenosyl-L-methionine <=> ATP + L-Methionine + H2O (R00177, EC 2.5.1.6). Catalysed by S-adenosylmethionine synthetase: BN938_0511, BN938_2769.
* Indoleglycerol phosphate => L-Tryptophan. L-Serine + Indoleglycerol phosphate <=> L-Tryptophan + D-Glyceraldehyde 3-phosphate + H2O (R02722, EC 4.2.1.20). Catalysed by tryptophan synthase beta chain: BN938_1186.
* N-Acetylornithine => L-Ornithine. N-Acetylornithine + H2O <=> Acetate + L-Ornithine (R00669, EC 3.5.1.16). Catalysed by acetylornithine deacetylase: BN938_0144.
* (S)-1-Pyrroline-5-carboxylate => L-Proline. L-Proline + NADP+ <=> (S)-1-Pyrroline-5-carboxylate + NADPH + H+ (R01251, EC 1.5.1.2). Catalysed by pyrroline-5-carboxylate reductase: BN938_1315.
* L-Arogenate => L-Phenylalanine. L-Arogenate <=> L-Phenylalanine + H2O + CO2 (R00691, EC 4.2.1.51). Catalysed by prephenate dehydratase: BN938_2884.
* O-Acetyl-L-serine + Hydrogen sulfide => L-Cysteine. O-Acetyl-L-serine + Hydrogen sulfide <=> L-Cysteine + Acetate (R00897, EC 2.5.1.47). Catalysed by cysteine synthase: BN938_0944.
* D-Ribose 5-phosphate => 5-Phospho-alpha-D-ribose 1-diphosphate. ATP + D-Ribose 5-phosphate <=> AMP + 5-Phospho-alpha-D-ribose 1-diphosphate (R01049, EC 2.7.6.1). Catalysed by ribose-phosphate pyrophosphokinase: BN938_3026.
* 3-Methyl-2-oxobutanoic acid => alpha-Isopropylmalate. alpha-Isopropylmalate + CoA <=> Acetyl-CoA + 3-Methyl-2-oxobutanoic acid + H2O (R01213, EC 2.3.3.13). Catalysed by 2-isopropylmalate synthase: BN938_1477.
* alpha-Isopropylmalate => (2R,3S)-3-Isopropylmalate. (2R,3S)-3-Isopropylmalate <=> alpha-Isopropylmalate (R10170, EC 4.2.1.33). Catalysed by 3-isopropylmalate/(R)-2-methylmalate dehydratase large subunit: BN938_1910; 3-isopropylmalate/(R)-2-methylmalate dehydratase small subunit: BN938_1909.
* (2R,3S)-3-Isopropylmalate => 4-Methyl-2-oxopentanoate. (2R,3S)-3-Isopropylmalate + NAD+ <=> 4-Methyl-2-oxopentanoate + CO2 + NADH + H+ (R10052, EC 1.1.1.85). Catalysed by 3-isopropylmalate dehydrogenase: BN938_1999.
* L-Aspartate <=> Oxaloacetate. L-Aspartate + 2-Oxoglutarate <=> Oxaloacetate + L-Glutamate (R00355, EC 2.6.1.1). Catalysed by aspartate aminotransferase: BN938_2838.
* L-Aspartate => L-Asparagine. ATP + L-Aspartate + Ammonia <=> AMP + Diphosphate + L-Asparagine (R00483, EC 6.3.1.1). Catalysed by aspartate--ammonia ligase: BN938_1908.
* L-Glutamate => L-Glutamine. ATP + L-Glutamate + Ammonia <=> ADP + Orthophosphate + L-Glutamine (R00253, EC 6.3.1.2). Catalysed by glutamine synthetase: BN938_2854.
* L-Glutamine => L-Glutamate. 2 L-Glutamate + NADP+ <=> L-Glutamine + 2-Oxoglutarate + NADPH + H+ (R00114, EC 1.4.1.13). Catalysed by glutamate synthase (NADPH) small chain: BN938_1311.
* L-Threonine <=> Glycine. L-Threonine <=> Glycine + Acetaldehyde (R00751, EC 4.1.2.48). Catalysed by threonine aldolase: BN938_0743.
* Glycine <=> L-Serine. 5,10-Methylenetetrahydrofolate + Glycine + H2O <=> Tetrahydrofolate + L-Serine (R00945, EC 2.1.2.1). Catalysed by glycine hydroxymethyltransferase: BN938_2027.
* L-Serine => Pyruvate. L-Serine <=> Pyruvate + Ammonia (R00220, EC 4.3.1.17). Catalysed by L-serine dehydratase: BN938_1104.
* (S)-1-Pyrroline-5-carboxylate => L-Proline. L-Proline + NAD+ <=> (S)-1-Pyrroline-5-carboxylate + NADH + H+ (R01248, EC 1.5.1.2). Catalysed by pyrroline-5-carboxylate reductase: BN938_1315.
* O-Phospho-L-serine => L-Cysteine. O-Phospho-L-serine + Hydrogen sulfide <=> L-Cysteine + Orthophosphate (R07274, EC 2.5.1.47). Catalysed by cysteine synthase: BN938_0944.
* L-Histidinol => L-Histidine. L-Histidinol + 2 NAD+ + H2O <=> L-Histidine + 2 NADH + 2 H+ (R01158, EC 1.1.1.23). Catalysed by histidinol dehydrogenase: BN938_1490.
* L-Leucine <=> 4-Methyl-2-oxopentanoate. L-Leucine + 2-Oxoglutarate <=> 4-Methyl-2-oxopentanoate + L-Glutamate (R01090, EC 2.6.1.42). Catalysed by branched-chain amino acid aminotransferase: BN938_1108.

Modules complete in this genome
* Valine/isoleucine biosynthesis, pyruvate => valine / 2-oxobutanoate => isoleucine (M00019)
* Histidine biosynthesis, PRPP => histidine (M00026)
* Glycolysis, core module involving three-carbon compounds (M00002)
* PRPP biosynthesis, ribose-5P => PRPP (M00005)
* Pentose phosphate pathway, non-oxidative phase, fructose-6P => ribose-5P (M00007)
* Isoleucine biosynthesis, pyruvate => 2-oxobutanoate (M00535)
* Leucine biosynthesis, 2-oxoisovalerate => 2-oxoisocaproate (M00432)
* Arginine biosynthesis, ornithine => arginine (M00844)
